Gut microbiome atlas model msp_0367: Sulfur metabolism
Organism: Ruminococcus champanellensis (metagenomic species pangenome msp_0367)
3 reactions.
The model file names no subsystems; reactions are grouped by the subsystem or pathway that their identifiers have in BiGG, VMH, KEGG or MetaCyc, so a group may be only a fragment of its pathway.

1. 3'-Phospho-5'-adenylyl sulfate 3'(2')-phosphohydrolase (rxn00360), EC 3.1.3.7
   H2O + 3-phosphoadenylylsulfate => Phosphate + H+ + APS  (cytosol)

2. Sulfite:oxygen oxidoreductase (rxn00383), EC 1.8.3.1
   H2O + O2 + Sulfite => H2O2 + Sulfate + H+  (cytosol)

3. hydrogen-sulfide:NADP+ oxidoreductase (rxn00623), EC 1.8.1.2, 1.8.2.2
   3 NADPH + 4 H+ + Sulfite => 3 H2O + 3 NADP + H2S  (cytosol)